2702.454 (emmamglass/bacterialvaginosis_interactions): Glycerophospholipid metabolism
Organism: Gardnerella vaginalis
7 reactions and 6 genes.
The model file names no subsystems; reactions are grouped by the subsystem or pathway that their identifiers have in BiGG, VMH, KEGG or MetaCyc, so a group may be only a fragment of its pathway.
Gene identifiers with a prefix, such as tts:Ththe16_1193, appear to be sequence matches in KEGG and can belong to other species.

- ps_BS + H+ <=> Phosphatidylethanolamine + CO2 in the cytosol. Phsophatidyl-L-serine carboxy-lyase (EC 4.1.1.65), encoded by tts:Ththe16_1193.
- NAD + Glycerol-3-phosphate <=> NADH + H+ + Glycerone-phosphate in the cytosol. 1.1.1.8-RXN (EC 1.1.1.94), encoded by gvh:HMPREF9231_1244.
- NADP + Glycerol-3-phosphate <=> NADPH + H+ + Glycerone-phosphate in the cytosol. Glycerol-3-Phosphate Dehydrogenase (Nad(P)+)-(Nadp) (EC 1.1.1.94), encoded by gvh:HMPREF9231_1244.
- CTP + 1,2-diacyl-sn-glycerol 3-phosphate <=> PPi + CDP-diacylglycerol in the cytosol. CTP:phosphatidate cytidyltransferase (EC 2.7.7.41), encoded by gvg:HMPREF0421_20811.
- Glycerol-3-phosphate + CDP-diacylglycerol <=> Phosphatidylglycerophosphate + CMP + H+ in the cytosol. CDPdiacylglycerol:sn-glycerol-3-phosphate 3-phosphatidyltransferase (EC 2.7.8.5), encoded by gvg:HMPREF0421_20860 or gvg:HMPREF0421_20870.
- CDP-diacylglycerol + Phosphatidylglycerol <=> Cardiolipin + CMP + H+ in the cytosol. Cdp-Diacylglycerol:Phosphatidylglycerol 3-Phosphatidyltransferase (EC 2.7.8.-), encoded by gvg:HMPREF0421_20814.
- CTP + Glycerol-3-phosphate <=> PPi + CDPglycerol in the cytosol. CTP:sn-glycerol-3-phosphate cytidylyltransferase (EC 2.7.7.39), no gene assigned.